Oxford Tomato Core Model (nadinetoepfer/mmon-gcm): arginine degradation I (arginase pathway)
Organism: an organism or community that the file does not name
4 reactions.

1. ARGINASE-RXN:Arginase (ARGINASE_RXN_m), EC 3.5.3.1
   L-Arginine + H2O -> L-ORNITHINE + Urea  (mitochondrion)

2. ORNITHINE-GLU-AMINOTRANSFORASE-RXN:Ornithine--oxo-acid aminotransferase (ORNITHINE_GLU_AMINOTRANSFORASE_RXN_m), EC 2.6.1.13
   2-KETOGLUTARATE + L-ORNITHINE <-> L GLUTAMATE GAMMA SEMIALDEHYDE + L-Glutamate  (mitochondrion)

3. SPONTPRO-RXN:NIL (SPONTPRO_RXN_m)
   L GLUTAMATE GAMMA SEMIALDEHYDE <-> H+ + H2O + L-DELTA-PYRROLINE_5-CARBOXYLATE  (mitochondrion)

4. SPONTPRO-RXN:NIL (SPONTPRO_RXN_c)
   L-GLUTAMATE-GAMMA-SEMIALDEHYDE_c <-> L-DELTA1-PYRROLINE-5-CARBOXYLATE_c + H2O  (cytoplasm)